model (chan-csu/OptForce_Bdoh): mixed acid fermentation
Organism: an organism or community that the file does not name
6 reactions and 5 genes.
The model file names no subsystems; reactions are grouped by the subsystem or pathway that their identifiers have in BiGG, VMH, KEGG or MetaCyc, so a group may be only a fragment of its pathway.

reaction | equation | compartment | EC | gene rule | PMID
citrate hydro-lyase | Citrate <=> H2O + cis-Aconitate | several | - | - | -
2-methylaconitate hydratase | H2O + cis-Aconitate <=> D-threo-Isocitric acid | several | - | - | -
Formate-hydrogen lyase | CO2 + H2 <=> H+ + Formate | several | - | - | -
(S)-Malate hydro-lyase | H2O + Fumarate <=> L-Malate | several | - | (CLAU_1855 and CLAU_1854) or CLAU_2012 | -
(S)-malate:NAD+ oxidoreductase | NAD + L-Malate <=> H+ + NADH + Oxaloacetate | several | - | CLAU_2614 | -
PEP carboxylase | H2CO3 + Phosphoenolpyruvate => Phosphate + Oxaloacetate | several | - | CLAU_2645 | -

Genes: CLAU_2614, CLAU_1855, CLAU_1854, CLAU_2012, CLAU_2645